One subsystem of AGORA2 Campylobacter jejuni subsp jejuni LMG 9879, a genome-scale metabolic model of Campylobacter jejuni subsp jejuni LMG 9879, version 2.01: 7 reactions and 9 genes.

1. 2,2-iminodipropanoate:NAD+ oxidoreductase (L-alanine-forming)
   Alanopine + H2O + NAD+ <-> L-alanine + H+ + NADH + Pyruvate  (cytosol)
   Genes: WP_002858469.1

2. 2,3-diaminopropanoate ammonia-lyase
   2,3-diaminopropionate + H2O <-> 2 Ammonium + Pyruvate  (cytosol)
   Genes: WP_002858758.1

3. Aminobutyraldehyde Dehydrogenase, EC 1.2.1.-, 1.2.1.19, 1.2.1.3
   4-Aminobutanal + H2O + NAD+ -> 4-Aminobutanoate + 2 H+ + NADH  (cytosol)
   Genes: WP_002864165.1 or (CJE120_RS06720 or WP_002868665.1) or CJE120_RS09030

4. 4-Aminobutyraldehyde:nad[c]+ oxidoreductase, EC 1.2.1.3
   4-Aminobutanal + H2O + NADP+ <-> 4-Aminobutanoate + 2 H+ + NADPH  (cytosol)
   Genes: WP_002864165.1

5. Aspartate 1-Decarboxylase, EC 4.1.1.11, 4.1.1.15
   L-aspartate + H+ -> beta-alanine + CO2  (cytosol)
   Genes: 889245.3.911.peg

6. beta-Alanyl-CoA cmmonia-lyase
   beta-Alanyl-CoA <-> H+ + Ammonium + acryloyl-CoA(4-)  (cytosol)
   Genes: WP_002858438.1 or CJE120_RS01535

7. Beta-Aminopropion Aldehyde:NAD+ Oxidoreductase
   beta-Aminopropion aldehyde + H2O + NAD+ -> beta-alanine + 2 H+ + NADH  (cytosol)
   Genes: WP_002864165.1 or CJE120_RS09030

Subsystem: Beta-alanine metabolism